beta-Alanine metabolism in Escherichia coli str. K-12 substr. MG1655
Subsystem of Path2Models BMID000000140222, a genome-scale metabolic model of Escherichia coli str. K-12 substr. MG1655. It holds 9 reactions and 13 genes.
The model assigns no subsystems; reactions are grouped by the KEGG pathway of their KEGG reaction, so a group may be only a fragment of its pathway. Arrows are two-way because the pipeline did not curate directions.

1. 5,6-Dihydrouracil amidohydrolase, EC 3.5.2.2
   H2O + 5,6-dihydrouracil <-> H(+) + N-carbamoyl-beta-alaninate  (intracellular)
   Genes: hyuA

2. 4-aminobutanal:NAD+ 1-oxidoreductase, EC 1.2.1.-, 1.2.1.19, 1.2.1.3
   H2O + 4-ammoniobutanal + NAD(+) <-> 2 H(+) + NADH(2-) + 4-aminobutanoate  (intracellular)
   Genes: patD

3. S-adenosylmethioninamine:spermidine 3-aminopropyltransferase, EC 2.5.1.16, 2.5.1.22
   H(+) + 5'-S-methyl-5'-thioadenosine + spermine(4+) <-> spermidine(3+) + S-adenosylmethioninaminium  (intracellular)
   Genes: speE

4. 3-Hydroxypropionyl-CoA hydro-lyase, EC 4.2.1.116, 4.2.1.17
   H2O + acryloyl-CoA(4-) <-> 3-hydroxypropanoyl-CoA(4-)  (intracellular)
   Genes: paaF or fadJ or fadB

5. beta-alanine:2-oxoglutarate aminotransferase, EC 2.6.1.19, 2.6.1.55
   3-oxopropanoate + L-glutamate <-> beta-alanine zwitterion + 2-oxoglutarate  (intracellular)
   Genes: puuE or gabT

6. (R)-Pantoate:beta-alanine ligase (AMP-forming), EC 6.3.2.1
   H(+) + diphosphate(3-) + AMP + (R)-pantothenate <-> beta-alanine zwitterion + ATP + (R)-pantoate  (intracellular)
   Genes: panC

7. L-aspartate 1-carboxy-lyase (beta-alanine-forming), EC 4.1.1.11, 4.1.1.15
   H(+) + L-aspartate(1-) <-> CO(2) + beta-alanine zwitterion  (intracellular)
   Genes: gadB or gadA or panD

8. L-Alanine:3-oxopropanoate aminotransferase, EC 2.6.1.18
   3-oxopropanoate + L-alanine zwitterion <-> beta-alanine zwitterion + pyruvate  (intracellular)
   Genes: puuE or gabT

9. primary-amine oxidase, EC 1.4.3.21, 1.4.3.22, 1.4.3.6
   H2O + propane-1,3-diamine + dioxygen <-> NH4(+) + hydrogen peroxide + 3-ammoniopropanal  (intracellular)
   Genes: tynA

Genes: hyuA, patD, speE, paaF, fadJ, fadB, puuE, gabT, panC, gadB, gadA, panD, tynA